AGORA2 Staphylococcus epidermidis VCU071: Biotin metabolism
Organism: Staphylococcus epidermidis VCU071
10 reactions and 12 genes.

1. 8-amino-7-oxononanoate synthase, EC 2.3.1.47
   L-alanine + H+ + Pimeloyl-CoA ⇌ 8-Amino-7-oxononanoate + CO2 + CoA  (cytosol)

2. adenosylmethionine-8-amino-7-oxononanoate transaminase, EC 2.6.1.62
   8-Amino-7-oxononanoate + S-Adenosyl-L-methionine ⇌ S-Adenosyl-4-methylthio-2-oxobutanoate + 7,8-Diaminononanoate  (cytosol)
   Genes: 904325.3.341.peg

3. dethiobiotin synthase, EC 6.3.3.3
   ATP + CO2 + 7,8-Diaminononanoate → ADP + Dethiobiotin + 3 H+ + phosphate  (cytosol)
   Genes: 904325.3.342.peg

4. Biotin synthase, EC 2.8.1.6
   S-Adenosyl-L-methionine + Dethiobiotin + Sulfur → Biotin + 5-Deoxyadenosine + H+ + L-methionine  (cytosol)
   Genes: 904325.3.292.peg

5. Biotin-amide amidohydrolase
   Biotin amide + H2O ⇌ Biotin + Ammonium  (cytosol)
   Genes: SEVCU071_RS09485 or SEVCU071_RS00285 or WP_002474824.1 or SEVCU071_RS05655

6. Biotin-[Acetyl Coenzyme A-Carboxylase] Ligase, EC 6.2.1.11, 6.3.4.10, 6.3.4.11, 6.3.4.15, 6.3.4.9
   ATP + Biotin + H+ → Biotinyl-5-AMP + Diphosphate  (cytosol)
   Genes: SEVCU071_RS07370

7. biotin-[acetyl-CoA-carboxylase] ligase, irreversible, EC 6.2.1.11, 6.3.4.9, 6.3.4.10, 6.3.4.11, 6.3.4.15
   Biotinyl-5-AMP + Diphosphate → ATP + Biotin + H+  (cytosol)
   Genes: SEVCU071_RS07370

8. Holocarboxylase Synthestase (Biotin Protein Ligase)
   Apocarboxylase (Lys residue) + Biotinyl-5-AMP → AMP + Holocarboxylase (biotin covalent bound to Lys residue of apoC) + H+  (cytosol)
   Genes: SEVCU071_RS07370

9. biotin-carboxyl-carrier-protein:carbon-dioxide ligase (ADP-forming)
   Holocarboxylase (biotin covalent bound to Lys residue of apoC) + ATP + Bicarbonate → ADP + Carboxybiotin-carboxyl-carrier protein + H+ + phosphate  (cytosol)
   Genes: (unknown gene and SEVCU071_RS07740 and SEVCU071_RS07735 and SEVCU071_RS08030) or WP_001831674.1

10. Biotinidase (Biotin), EC 3.5.1.12
   Biocytin + H2O → Biotin + L-lysine  (cytosol)
   Genes: SEVCU071_RS00285 or SEVCU071_RS09485 or WP_002474824.1 or SEVCU071_RS05655

Genes: 904325.3.341.peg, SEVCU071_RS09485, SEVCU071_RS00285, WP_002474824.1, SEVCU071_RS05655, SEVCU071_RS07370, SEVCU071_RS07740, SEVCU071_RS07735, SEVCU071_RS08030, WP_001831674.1, 904325.3.292.peg, 904325.3.342.peg